One subsystem of 487215.4 (emmamglass/PATHGENN), a genome-scale metabolic model of Streptococcus pyogenes Alab49: 15 reactions and 22 genes.
The model file names no subsystems; reactions are grouped by the subsystem or pathway that their identifiers have in BiGG, VMH, KEGG or MetaCyc, so a group may be only a fragment of its pathway.
The model names genes by KEGG entries, such as spg:SpyM3_0864. These are probably homologs, not this organism's own genes.

1. Phosphoglucomutase, EC 5.4.2.2, 5.4.2.7
   Ribose 1-phosphate <=> alpha-D-Ribose 5-phosphate  (cytosol)
   Genes: spg:SpyM3_0864 or salx:SALLE_v1c03860 or stz:SPYALAB49_000722 or stz:SPYALAB49_001217

2. Transketolase, EC 2.2.1.1
   D-Xylulose5-phosphate + alpha-D-Ribose 5-phosphate <=> Sedoheptulose7-phosphate + Glyceraldehyde3-phosphate  (cytosol)
   Genes: stz:SPYALAB49_001418 or apv:Apar_0129

3. D-Fructose 6-phosphate:D-glyceraldehyde-3-phosphate glycolaldehyde transferase, EC 2.2.1.1
   D-Xylulose5-phosphate + D-Erythrose4-phosphate <=> Glyceraldehyde3-phosphate + 6-O-phosphonato-beta-D-fructofuranose  (cytosol)
   Genes: stz:SPYALAB49_001418 or apv:Apar_0129

4. 2-Dehydro-3-Deoxy-D-Gluconate-6-Phosphate D-Glyceraldehyde-3-Phosphate-Lyase, EC 4.1.2.-, 4.1.2.14
   2-Keto-3-deoxy-6-phosphogluconate <=> Pyruvate + Glyceraldehyde3-phosphate  (cytosol)
   Genes: soz:Spy49_0533

5. Transaldolase, EC 2.2.1.2
   Glyceraldehyde3-phosphate + Sedoheptulose7-phosphate <=> D-fructose-6-phosphate + D-Erythrose4-phosphate  (cytosol)
   Genes: soz:Spy49_1696c or stz:SPYALAB49_001649 or sph:MGAS10270_Spy1494

6. 2-Deoxy-D-Ribose-5-Phosphate Acetaldehyde-Lyase (D-Glyceraldehyde-3-Phosphate-Forming), EC 4.1.2.4
   deoxyribose-5-phosphate <=> Acetaldehyde + Glyceraldehyde3-phosphate  (cytosol)
   Genes: sph:MGAS10270_Spy1656

7. ATP:(R)-glycerate 2-phosphotransferase, EC 2.7.1.-, 2.7.1.165, 2.7.1.31
   Glycerate + ATP <=> 2-Phospho-D-glycerate + ADP + H+  (cytosol)
   Genes: stz:SPYALAB49_001611

8. Ribokinase, EC 2.7.1.15
   D-Ribose + ATP <=> ADP + H+ + ribose-5-phosphate  (cytosol)
   Genes: vga:BSQ33_03655 or mbj:KQ51_01759 or phau:PH4a_17015

9. 5-phosphoribose isomerase, EC 5.3.1.6
   ribose-5-phosphate <=> D-Ribulose5-phosphate  (cytosol)
   Genes: sacz:AOT14_00350 or stz:SPYALAB49_000721

10. Erythrose-4-Phosphate Epimerase, EC 5.1.3.1
   D-Ribulose5-phosphate <=> D-Xylulose5-phosphate  (cytosol)
   Genes: spy:SPy_0264

11. Phosphogluconate Dehydrogenase (Decarboxylating), EC 1.1.1.351, 1.1.1.44
   6-Phospho-D-gluconate + NADP <=> NADPH + CO2 + D-Ribulose5-phosphate  (cytosol)
   Genes: snu:SPNA45_01674

12. 5-phosphoribose pyrophosphorylase, EC 2.7.6.1
   ATP + ribose-5-phosphate <=> AMP + H+ + PRPP  (cytosol)
   Genes: spj:MGAS2096_Spy0920 or spy:SPy_0020

13. ATP:2-dehydro-3-deoxy-D-gluconate 6-phosphotransferase, EC 2.7.1.45
   2-keto-3-deoxygluconate + ATP <=> 2-Dehydro-3-deoxy-D-galactonate 6-phosphate + ADP + H+  (cytosol)
   Genes: stz:SPYALAB49_000558

14. 2-Deoxy-D-ribose 1-phosphate 1,5-phosphomutase, EC 5.4.2.7
   deoxyribose-1-phosphate <=> deoxyribose-5-phosphate  (cytosol)
   Genes: stz:SPYALAB49_000722

15. Deoxyribokinase, EC 2.7.1.15
   deoxyribose-5-phosphate + ADP + H+ <=> Thyminose + ATP  (cytosol)
   Genes: vga:BSQ33_03655 or mbj:KQ51_01759 or phau:PH4a_17015

Genes: sacz:AOT14_00350, stz:SPYALAB49_000721, spg:SpyM3_0864, salx:SALLE_v1c03860, stz:SPYALAB49_000722, stz:SPYALAB49_001217, stz:SPYALAB49_001418, apv:Apar_0129, stz:SPYALAB49_001611, soz:Spy49_0533, spy:SPy_0264, spj:MGAS2096_Spy0920, spy:SPy_0020, vga:BSQ33_03655, mbj:KQ51_01759, phau:PH4a_17015, soz:Spy49_1696c, stz:SPYALAB49_001649, sph:MGAS10270_Spy1494, stz:SPYALAB49_000558, sph:MGAS10270_Spy1656, snu:SPNA45_01674

Subsystem: Pentose phosphate pathway